70255.0 (lanl/friendlyNets): genome-scale metabolic model of Staphylococcus condimenti
File 70255.0.xml in the GitHub repository lanl/friendlyNets.

The model has 1192 reactions, 1076 metabolites and 787 genes. Metabolites by compartment: cytosol 971, extracellular space 105.
The model file names no subsystems; reactions are grouped by the subsystem or pathway that their identifiers have in BiGG, VMH, KEGG or MetaCyc, so a group may be only a fragment of its pathway.

Subsystems (reactions, genes):
- Reactions with no subsystem: 255, 198
- Transport: 119, 133
- Exchange and demand reactions: 108, 0
- Purine metabolism: 71, 55
- Pyrimidine metabolism: 63, 35
- Fatty acid biosynthesis: 31, 12
- Glycine, serine and threonine metabolism: 28, 32
- Porphyrin and chlorophyll metabolism: 21, 13
- Glycolysis / Gluconeogenesis: 20, 25
- Arginine and proline metabolism: 20, 27
- Phenylalanine, tyrosine and tryptophan biosynthesis: 18, 16
- Pentose phosphate pathway: 17, 13
- Folate biosynthesis: 16, 14
- Cysteine and methionine metabolism: 16, 14
- Alanine, aspartate and glutamate metabolism: 16, 18
- Histidine metabolism: 15, 15
- Nicotinate and nicotinamide metabolism: 15, 12
- Amino sugar and nucleotide sugar metabolism: 14, 14
- Valine, leucine and isoleucine degradation: 13, 6
- Citrate cycle (TCA cycle): 13, 12
- Lysine biosynthesis: 13, 9
- Fatty acid elongation: 12, 3
- Pantothenate and CoA biosynthesis: 12, 11
- Ubiquinone and other terpenoid-quinone biosynthesis: 12, 10
- Valine, leucine and isoleucine biosynthesis: 11, 8
- Fatty Acid Degradation: 10, 4
- Terpenoid backbone biosynthesis: 10, 8
- Galactose metabolism: 10, 13
- Riboflavin metabolism: 9, 5
- Thiamine metabolism: 9, 9
- One carbon pool by folate: 9, 7
- Peptidoglycan biosynthesis: 8, 6
- Pyruvate metabolism: 8, 11
- biotin biosynthesis I: 8, 5
- Glyoxylate and dicarboxylate metabolism: 7, 7
- Glycerophospholipid metabolism: 6, 5
- molybdenum cofactor biosynthesis: 6, 5
- Pentose and glucuronate interconversions: 5, 6
- Methane metabolism: 5, 5
- Fructose and mannose metabolism: 5, 7
- Vitamin B6 metabolism: 5, 5
- superpathway of chorismate metabolism: 4, 3
- Nitrogen metabolism: 4, 3
- Propanoate metabolism: 4, 4
- Biotin metabolism: 4, 3
- Phenylalanine metabolism: 3, 5
- Streptomycin biosynthesis: 3, 3
- Carbon fixation in photosynthetic organisms: 3, 3
- D-Alanine metabolism: 3, 3
- D-Glutamine and D-glutamate metabolism: 3, 3
- Butanoate metabolism: 3, 4
- Glycerolipid metabolism: 3, 4
- beta-Alanine metabolism: 3, 4
- 6-hydroxymethyl-dihydropterin diphosphate biosynthesis II (Methanocaldococcus): 3, 0
- ubiquinol-8 biosynthesis (eukaryotic): 3, 0
- mevalonate pathway III (archaea): 3, 0
- Lysine degradation: 2, 1
- glycerol-3-phosphate to cytochrome bo oxidase electron transfer: 2, 1
- Taurine and hypotaurine metabolism: 2, 2
- Inositol phosphate metabolism: 2, 1
- Aminobenzoate degradation: 2, 2
- Synthesis and degradation of ketone bodies: 2, 2
- Carbon fixation pathways in prokaryotes: 2, 2
- Lipoic acid metabolism: 2, 1
- Starch and sucrose metabolism: 2, 2
- Glutathione metabolism: 2, 4
- Tyrosine metabolism: 2, 2
- adenosylcobalamin biosynthesis II (aerobic): 2, 1
- aerobic respiration I (cytochrome c): 2, 5
- Sulfur metabolism: 2, 6
- long-chain fatty acid activation: 2, 2
- Tryptophan metabolism: 2, 1
- base-degraded thiamine salvage: 2, 3
- thiazole biosynthesis II (aerobic bacteria): 2, 2
- bis(guanylyl molybdenum cofactor) biosynthesis: 2, 1
- Biosynthesis of siderophore group nonribosomal peptides: 1, 1
- S-adenosyl-L-methionine cycle I: 1, 1
- (aminomethyl)phosphonate degradation: 1, 1
- poly(ribitol phosphate) wall teichoic acid biosynthesis I (B. subtilis): 1, 1
- Phosphonate and phosphinate metabolism: 1, 1
- L-lysine biosynthesis I: 1, 1
- glycerol degradation I: 1, 1
- 1,3-propanediol biosynthesis (engineered): 1, 1
- superoxide radicals degradation: 1, 1
- TCA cycle VII (acetate-producers): 1, 1
- Butirosin and neomycin biosynthesis: 1, 1
- Aminoacyl-tRNA biosynthesis: 1, 1
- rubber biosynthesis: 1, 1
- glycerol degradation V: 1, 4
- heterolactic fermentation: 1, 1
- ATP biosynthesis: 1, 9
- L-carnitine degradation II: 1, 1
- superpathway of methylglyoxal degradation: 1, 2
- ophiobolin F biosynthesis: 1, 2
- enterobacterial common antigen biosynthesis: 1, 1
- phenylmercury acetate degradation: 1, 1
- pyruvate to cytochrome bo oxidase electron transfer: 1, 1
- Styrene degradation: 1, 1
- Lipopolysaccharide biosynthesis: 1, 1
- 9-decynoate biosynthesis: 1, 1
- sedoheptulose bisphosphate bypass: 1, 1
- pyruvate fermentation to ethanol II: 1, 1
- pentose phosphate pathway (oxidative branch) I: 1, 1
- thiamine diphosphate biosynthesis I (E. coli): 1, 2
- biotin biosynthesis II: 1, 1
- guanylyl molybdenum cofactor biosynthesis: 1, 1
- pyruvate fermentation to acetate and lactate I: 1, 4
- arsenic detoxification (yeast): 1, 1
- L-lysine degradation VII: 1, 0
- trehalose biosynthesis I: 1, 0
- pyridoxal 5'-phosphate biosynthesis II: 1, 0

Biomass reaction biomass: 0.0251172 Phosphatidylglycerol dioctadecanoyl + 0.0251172 phosphatidylethanolamine dioctadecanoyl + 0.0251172 Stearoylcardiolipin (B. subtilis) + 0.00719528 Ca2+ + 0.00719528 Cl- + 0.0116907 dGTP + 0.00719528 S-Adenosyl-L-methionine + 0.409331 Glycine + 0.176189 L-Phenylalanine + RNA transcription + Protein biosynthesis + 0.00719528 Siroheme + 0.161028 L-Proline + 0.00719528 Calomide + 0.00719528 Mn2+ + 0.00719528 Tetrahydrofolate + 0.00719528 FAD + 0.0544956 L-Tryptophan + 0.0151845 TTP + 0.0424026 GTP + 0.00309563 glycerol teichoic acid (n=45), linked, unsubstituted + 0.11104 L-Tyrosine + 0.186842 L-Threonine + 0.00309563 Stearoyllipoteichoic acid (n=24), linked, unsubstituted + 0.267561 L-Alanine + 0.00719528 Sulfate + 0.0261242 CTP + 0.00309563 Stearoyllipoteichoic acid (n=24), linked, glucose substituted + 0.261005 L-Glutamine + 41.2914 ATP + 0.00719528 NADP + 0.056954 L-Cysteine + 0.00719528 Fe2+ + 0.00719528 BIOT + 0.193398 L-Arginine + 0.00719528 Heme + 0.00719528 Putrescine + 0.34746 L-Leucine + 0.00719528 UDP-N-acetylglucosamine + 0.00719528 CoA + 0.00719528 ACP + 0.00719528 Spermidine + 0.00309563 Stearoyllipoteichoic acid (n=24), linked, N-acetyl-D-glucosamine + 0.148326 L-Aspartate + 0.00719528 TPP + 0.00309563 glycerol teichoic acid (n=45), linked, D-ala substituted + 0.00719528 Mg + 0.00309563 Bactoprenyl diphosphate + 0.00719528 NAD + DNA replication + 0.261005 L-Glutamate + 0.00309563 Peptidoglycan polymer (n subunits) + 0.00309563 tcam + 0.0151845 dATP + 0.00719528 FMN + 0.00719528 K+ + 0.216753 L-Serine + 0.00719528 GSH + 0.00719528 Zn2+ + 0.00719528 Menaquinone 8 + 0.307716 L-Valine + 0.148326 L-Asparagine + 41.257 H+ + 0.00309563 Stearoyllipoteichoic acid (n=24), linked, D-alanine substituted + 0.0819482 L-Histidine + 0.113498 L-Methionine + 0.0116907 dCTP + 0.00719528 Riboflavin + 0.270429 L-Isoleucine + 0.0282247 UTP + 0.00719528 5-Methyltetrahydrofolate + 0.00719528 fe3 + 0.323695 L-Lysine + 0.00719528 10-Formyltetrahydrofolate + 0.00309563 glycerol teichoic acid (n=45), linked, glucose substituted + 0.00719528 Ubiquinone-8 + 0.00719528 Co2+ + 0.00719528 Cu2+ + 0.00719528 Pyridoxal phosphate + 0.00719528 2-Demethylmenaquinone 8 => 0.00719528 Cobinamide + 0.00719528 Dimethylbenzimidazole + Biomass + 41.2498 Phosphate + 0.00719528 apo-ACP + 41.257 ADP + 0.0123825 Peptidoglycan polymer (n-1 subunits) + 45.354 H2O + 0.184897 PPi